di-trans,poly-cis-undecaprenyl phosphate biosynthesis in Nostoc punctiforme
Subsystem of Nostoc-punctiforme (paromita98/RECONSTRUCTION-OF-GENOME-SCALE-METABOLIC-MODEL), a genome-scale metabolic model of Nostoc punctiforme. It holds 9 reactions and 2 genes.

reaction | equation | compartment | EC | gene rule | PMID
rxn04308_c0: (2E,6E)-farnesyl-diphosphate:isopentenyl-diphosphate cistransferase (adding 8 isopentenyl units) | 7 Isopentenyldiphosphate + trans,trans,cis-Geranylgeranyl diphosphate => 7 PPi + 7 H+ + Bactoprenyl diphosphate | cytosol | 2.5.1.31 | NC_010628_1_2393555_2392857 or NC_010628_1_7399507_7400208 | -
rxn03901_c0: Undecaprenyl-diphosphate phosphohydrolase | H2O + Bactoprenyl diphosphate => Phosphate + 2 H+ + Undecaprenylphosphate | cytosol | 3.6.1.27 | - | -
rxn33834_c0: trans,trans,cis-geranylgeranyl-diphosphate:isopentenyl-diphosphate | H+ + Isopentenyldiphosphate + trans,trans,cis-Geranylgeranyl diphosphate => PPi + ditrans,dicis-Pentaprenyl diphosphate | cytosol | 2.5.1.31 | NC_010628_1_2393555_2392857 or NC_010628_1_7399507_7400208 | -
rxn33576_c0: ditrans,dicis-pentaprenyl-diphosphate:isopentenyl-diphosphate | Isopentenyldiphosphate + ditrans,dicis-Pentaprenyl diphosphate => PPi + H+ + ditrans,tricis-Hexaprenyl diphosphate | cytosol | 2.5.1.31 | NC_010628_1_2393555_2392857 or NC_010628_1_7399507_7400208 | -
rxn33320_c0: ditrans,tricis-hexaprenyl-diphosphate:isopentenyl-diphosphate | Isopentenyldiphosphate + ditrans,tricis-Hexaprenyl diphosphate => PPi + H+ + ditrans,tetracis-Heptaprenyl diphosphate | cytosol | 2.5.1.31 | NC_010628_1_2393555_2392857 or NC_010628_1_7399507_7400208 | -
rxn33047_c0: ditrans,tetracis-heptaprenyl-diphosphate:isopentenyl-diphosphate | Isopentenyldiphosphate + ditrans,tetracis-Heptaprenyl diphosphate => PPi + H+ + ditrans,pentacis-Octaprenyl diphosphate | cytosol | 2.5.1.31 | NC_010628_1_2393555_2392857 or NC_010628_1_7399507_7400208 | -
rxn32808_c0: ditrans,pentacis-octaprenyl-diphosphate:isopentenyl-diphosphate | Isopentenyldiphosphate + ditrans,pentacis-Octaprenyl diphosphate => PPi + H+ + ditrans,hexacis-Nonaprenyl diphosphate | cytosol | 2.5.1.31 | NC_010628_1_2393555_2392857 or NC_010628_1_7399507_7400208 | -
rxn32623_c0: ditrans,hexacis-nonaprenyl-diphosphate:isopentenyl-diphosphate | Isopentenyldiphosphate + ditrans,hexacis-Nonaprenyl diphosphate => PPi + 3 H+ + all trans Decaprenyl diphosphate | cytosol | 2.5.1.31 | NC_010628_1_2393555_2392857 or NC_010628_1_7399507_7400208 | -
rxn33674_c0: Di-trans-poly-cis-decaprenylcistransferase | Isopentenyldiphosphate + all trans Decaprenyl diphosphate => PPi + H+ + Bactoprenyl diphosphate | cytosol | 2.5.1.31 | NC_010628_1_2393555_2392857 or NC_010628_1_7399507_7400208 | -